Lactobacillus coleohominis 101-4-CHN (Tjmoutinho/Lactobacillus), a genome-scale metabolic model of Limosilactobacillus coleohominis: subsystems with one or two reactions
The model file names no subsystems; reactions are grouped by the subsystem or pathway that their identifiers have in BiGG, VMH, KEGG or MetaCyc, so a group may be only a fragment of its pathway.

1. trans-2-Methyl-5-isopropylhexa-2,5-dienal dehydrogenase, EC 1.2.1.-
   H2O + NAD + trans-2-Methyl-5-isopropylhexa-2,5-dienal <=> NADH + 2 H+ + trans-2-Methyl-5-isopropylhexa-2,5-dienoic acid  (cytosol)
   Genes: 575594_._3_._peg_._1429
2. cis-2-Methyl-5-isopropylhexa-2,5-dienal dehydrogenase, EC 1.2.1.-
   H2O + NAD + cis-2-Methyl-5-isopropylhexa-2,5-dienal <=> NADH + 2 H+ + cis-2-Methyl-5-isopropylhexa-2,5-dienoic acid  (cytosol)
   Genes: 575594_._3_._peg_._1429
Subsystem: Limonene and pinene degradation

1. ATP:D-fructose-6-phosphate 1-phosphotransferase, EC 2.7.1.11
   ATP + D-fructose-6-phosphate <=> ADP + H+ + D-fructose-1,6-bisphosphate  (cytosol)
   Genes: 575594_._3_._peg_._599 or 575594_._3_._peg_._600 or 575594_._3_._peg_._807
Subsystem: Methane metabolism

1. diphosphate phosphohydrolase, EC 3.6.1.1
   H2O + PPi => 2 Phosphate + H+  (cytosol)
   Genes: 575594_._3_._peg_._227
Subsystem: (aminomethyl)phosphonate degradation

1. N-Acetyl-beta-alanine amidohydrolase, EC 3.5.1.21
   H2O + N-Acetyl-beta-alanine <=> Acetate + beta-Alanine  (cytosol)
   Genes: 575594_._3_._peg_._773
2. L-aspartate 1-carboxy-lyase (beta-alanine-forming), EC 4.1.1.11, 4.1.1.15
   L-Aspartate + H+ => CO2 + beta-Alanine  (cytosol)
   Genes: 575594_._3_._peg_._1651 or 575594_._3_._peg_._1656 or 575594_._3_._peg_._1657
Subsystem: beta-Alanine metabolism

1. CTP:ethanolamine-phosphate cytidylyltransferase, EC 2.7.7.14
   CTP + Ciliatine <=> PPi + H+ + CMPciliatine  (cytosol)
   Genes: 575594_._3_._peg_._565
Subsystem: Phosphonate and phosphinate metabolism

1. 1D-myo-Inositol 1-phosphate phosphohydrolase, EC 3.1.3.25
   H2O + Inositol 1-phosphate => Phosphate + L-Inositol  (cytosol)
   Genes: 575594_._3_._peg_._44
2. 1D-myo-Inositol 4-phosphate phosphohydrolase, EC 3.1.3.25
   H2O + Inositol 4-phosphate => Phosphate + L-Inositol  (cytosol)
   Genes: 575594_._3_._peg_._44
Subsystem: Inositol phosphate metabolism

1. N-(D-1-carboxyethyl)-beta-alanine:NAD+ oxidoreductase (beta-alanine-forming), EC 1.5.1.26
   H2O + NAD + beta-Alanopine <=> NADH + Pyruvate + H+ + beta-Alanine  (cytosol)
   Genes: 575594_._3_._peg_._212
Subsystem: pyruvate fermentation to opines

1. acetaldehyde:NAD+ oxidoreductase (CoA-acetylating), EC 1.2.1.10
   NAD + CoA + Acetaldehyde <=> NADH + Acetyl-CoA + H+  (cytosol)
   Genes: 575594_._3_._peg_._1211
Subsystem: Phenylalanine metabolism

1. Acetyl-CoA:acetyl-CoA C-acetyltransferase, EC 2.3.1.9
   2 Acetyl-CoA <=> CoA + Acetoacetyl-CoA  (cytosol)
   Genes: 575594_._3_._peg_._243 or 575594_._3_._peg_._243
2. primary_alcohol:NAD+ oxidoreductase, EC 1.1.1.1, 1.1.1.71
   NAD + 1-Alcohol <=> NADH + H+ + RCHO  (cytosol)
   Genes: 575594_._3_._peg_._1211 or 575594_._3_._peg_._1390 or 575594_._3_._peg_._1391 or 575594_._3_._peg_._761 or 575594_._3_._peg_._815
Subsystem: Fatty Acid Degradation

1. L-Citrulline N5-carbamoyldihydrolase, EC 3.5.1.20
   H2O + 2 H+ + Citrulline <=> CO2 + NH3 + Ornithine  (cytosol)
   Genes: 575594_._3_._peg_._1702
Subsystem: L-proline biosynthesis II (from arginine)

1. rxn07312, EC 2.1.1.41
   S-Adenosyl-L-methionine + Cycloartenol <=> S-Adenosyl-homocysteine + H+ + 24-Methylenecycloartanol  (cytosol)
   Genes: 575594_._3_._peg_._211
2. S-Adenosyl-L-methionine:zymosterol C-methyltransferase, EC 2.1.1.41
   S-Adenosyl-L-methionine + Zymosterol <=> S-Adenosyl-homocysteine + H+ + Fecosterol  (cytosol)
   Genes: 575594_._3_._peg_._211
Subsystem: Steroid biosynthesis

1. sucrose:sucrose 1'-beta-D-fructosyltransferase, EC 2.4.1.99
   2 Sucrose <=> D-Glucose + 1F-beta-D-Fructosylsucrose  (cytosol)
   Genes: 575594_._3_._peg_._1251 or 575594_._3_._peg_._1287
Subsystem: fructan biosynthesis

1. glycerol transport in/out via diffusion reversible
   Glycerol [cytosol] <=> Glycerol [extracellular]
   Genes: 575594_._3_._peg_._1102
Subsystem: glycerol degradation I

1. ATP:3'-dephospho-CoA 5-triphosphoribosyltransferase, EC 2.4.2.52, 2.7.8.25
   ATP + Dephospho-CoA <=> Adenine + 2'-(5''-triphosphoribosyl)-3'-dephospho-CoA  (cytosol)
   Genes: 575594_._3_._peg_._1084
Subsystem: citrate lyase activation

1. rxn03762, EC 2.5.1.66
   L-Arginine + Glyceraldehyde3-phosphate <=> Phosphate + H+ + L-N2-(2-Carboxyethyl)arginine  (cytosol)
   Genes: 575594_._3_._peg_._1070 or 575594_._3_._peg_._1458
Subsystem: Clavulanic acid biosynthesis

1. ATP:riboflavin 5'-phosphotransferase, EC 2.7.1.26
   ATP + Riboflavin <=> ADP + FMN + H+  (cytosol)
   Genes: 575594_._3_._peg_._99 and 575594_._3_._peg_._99
2. ATP:FMN adenylyltransferase, EC 2.7.7.2
   ATP + FMN => PPi + FAD  (cytosol)
   Genes: 575594_._3_._peg_._99 and 575594_._3_._peg_._99
Subsystem: Riboflavin metabolism

1. acetyl-CoA:acetoacetyl-CoA C-acetyltransferase (thioester-hydrolysing, carboxymethyl-forming), EC 2.3.3.10, 4.1.3.5
   H2O + Acetyl-CoA + Acetoacetyl-CoA => CoA + H+ + HMG-CoA  (cytosol)
   Genes: 575594_._3_._peg_._76
Subsystem: Synthesis and degradation of ketone bodies

1. D-glucose transport in via proton symport
   D-Glucose [extracellular] + H+ [extracellular] <=> D-Glucose [cytosol] + H+ [cytosol]
   Genes: 575594_._3_._peg_._722
Subsystem: 1,3-propanediol biosynthesis (engineered)

1. rxn07261, EC 2.7.8.1
   CMP + 2 H+ + Plasmenylethanolamine <=> CDPethanolamine + 1-Alkenyl-2-acylglycerol  (cytosol)
   Genes: 575594_._3_._peg_._17
2. CDPethanolamine:1-alkyl-2-acylglycerol ethanolaminephosphotransferase, EC 2.7.8.1
   CDPethanolamine + 1-Alkyl-2-acylglycerol <=> CMP + 2 H+ + 1-Alkyl-2-acylglycerophosphoethanolamine  (cytosol)
   Genes: 575594_._3_._peg_._17
Subsystem: Ether lipid metabolism

1. ATP:lipoate adenylyltransferase, EC 2.7.7.63
   ATP + Lipoate <=> PPi + Lipoyl-AMP  (cytosol)
   Genes: 575594_._3_._peg_._380
Subsystem: Lipoic acid metabolism

1. UDP galactose:undecaprenyl-phosphate galactose phosphotransferase, EC 2.7.8.6
   UDP-galactose + Undecaprenylphosphate <=> UMP + alpha-D-Galactosyl-diphosphoundecaprenol  (cytosol)
   Genes: 575594_._3_._peg_._948
Subsystem: succinoglycan biosynthesis

1. GTP 7,8-8,9-dihydrolase, EC 3.5.4.16
   H2O + GTP => Formate + H+ + 7,8-Dihydroneopterin 3'-triphosphate  (cytosol)
   Genes: 575594_._3_._peg_._1277
2. 1,4-dihydroxy-2-naphthoate octaprenyltransferase, EC 2.5.1.74
   1-4-Dihydroxy-2-naphthoate + Farnesylfarnesylgeraniol => CO2 + PPi + 2-Demethylmenaquinol 8  (cytosol)
Subsystem: superpathway of chorismate metabolism

1. rxn03921, EC 1.2.1.-
   H2O + NAD + 1-Hydroxy-2-naphthaldehyde <=> NADH + 2 H+ + 1-Hydroxy-2-naphthoate  (cytosol)
   Genes: 575594_._3_._peg_._1429
2. 2-formylbenzoate:NAD+ oxidoreductase, EC 1.2.1.78
   H2O + NAD + o-Formylbenzoic acid <=> NADH + 2 H+ + Phthalate  (cytosol)
   Genes: 575594_._3_._peg_._1429
Subsystem: Polycyclic aromatic hydrocarbon degradation

1. 6-Amino-2-oxohexanoate cyclation
   2-Oxo-6-aminocaproate => H2O + H+ + delta1-Piperideine-2-carboxylate  (cytosol)
2. N2-(D-1-carboxylethyl)-L-lysine:NADP+ oxidoreductase (L-lysine-forming), EC 1.5.1.16
   H2O + NADP + Lysopine <=> NADPH + Pyruvate + L-Lysine + H+  (cytosol)
   Genes: 575594_._3_._peg_._984
Subsystem: Lysine degradation

1. trans-3-Chloro-2-propene-1-ol:NAD+ oxidoreductase, EC 1.1.1.1
   NAD + trans-3-Chloro-2-propene-1-ol <=> NADH + H+ + 3-Chloroallyl aldehyde  (cytosol)
   Genes: 575594_._3_._peg_._1211 or 575594_._3_._peg_._1390 or 575594_._3_._peg_._1391 or 575594_._3_._peg_._761 or 575594_._3_._peg_._815
2. cis-3-Chloro-2-propene-1-ol:NAD+ oxidoreductase, EC 1.1.1.1
   NAD + cis-3-Chloro-2-propene-1-ol <=> NADH + H+ + cis-3-Chloroallyl aldehyde  (cytosol)
   Genes: 575594_._3_._peg_._1211 or 575594_._3_._peg_._1390 or 575594_._3_._peg_._1391 or 575594_._3_._peg_._761 or 575594_._3_._peg_._815
Subsystem: Chloroalkane and chloroalkene degradation

1. Farnesyl diphosphate:Isopentenyl diphosphate farnesyl cistransferase, EC 2.5.1.-
   Isopentenyldiphosphate + Farnesyldiphosphate => PPi + H+ + trans,trans,cis-Geranylgeranyl diphosphate  (cytosol)
   Genes: 575594_._3_._peg_._87
Subsystem: rubber biosynthesis

1. nitrite:NADP+ oxidoreductase, EC 1.7.1.2, 1.7.1.3
   H2O + NADP + Nitrite <=> NADPH + H+ + Nitrate  (cytosol)
   Genes: 575594_._3_._peg_._1614
Subsystem: Nitrogen metabolism

1. dimethylallyl-diphosphate:leachianone-G 2''-dimethylallyltransferase, EC 2.5.1.71
   DMAPP + Leachianone G <=> PPi + H+ + Sophoraflavanone G  (cytosol)
   Genes: 575594_._3_._peg_._534
Subsystem: sophoraflavanone G biosynthesis

1. rxn11040, EC 1.1.1.343, 1.1.1.44
   NAD + 6-Phospho-D-gluconate <=> NADH + CO2 + D-Ribulose5-phosphate  (cytosol)
   Genes: 575594_._3_._peg_._675
Subsystem: heterolactic fermentation

1. rxn03366, EC 1.2.1.-
   H2O + NADP + 5-(2'-Formylethyl)-4,6-dihydroxypicolinate <=> NADPH + 2 H+ + 5-(2'-Carboxyethyl)-4,6-dihydroxypicolinate  (cytosol)
   Genes: 575594_._3_._peg_._1429
2. rxn03365, EC 1.2.1.-
   H2O + NAD + 5-(2'-Formylethyl)-4,6-dihydroxypicolinate <=> NADH + 2 H+ + 5-(2'-Carboxyethyl)-4,6-dihydroxypicolinate  (cytosol)
   Genes: 575594_._3_._peg_._1429
Subsystem: Tryptophan metabolism

1. F(1)-ATPase, EC 3.6.3.14, 7.1.2.2
   ADP [cytosol] + Phosphate [cytosol] + 4 H+ [extracellular] <=> H2O [cytosol] + ATP [cytosol] + 3 H+ [cytosol]
   Genes: 575594_._3_._peg_._1072 and 575594_._3_._peg_._1073 and 575594_._3_._peg_._1074 and 575594_._3_._peg_._1075 and 575594_._3_._peg_._1076
Subsystem: ATP biosynthesis

1. D-fructose-6-phosphate D-erythrose-4-phosphate-lyase (adding phosphate; acetyl-phosphate-forming), EC 4.1.2.22
   Phosphate + D-fructose-6-phosphate => H2O + Acetylphosphate + D-Erythrose4-phosphate  (cytosol)
   Genes: 575594_._3_._peg_._650
2. D-Fructose 6-phosphate:D-glyceraldehyde-3-phosphate glycolaldehyde transferase, EC 2.2.1.1
   D-fructose-6-phosphate + Glyceraldehyde3-phosphate <=> D-Xylulose5-phosphate + D-Erythrose4-phosphate  (cytosol)
   Genes: 575594_._3_._peg_._364 or 575594_._3_._peg_._654
Subsystem: Carbon fixation in photosynthetic organisms

1. alanine racemase, EC 5.1.1.1
   L-Alanine <=> D-Alanine  (cytosol)
   Genes: 575594_._3_._peg_._1469
2. D-AlanineD-Alanine ligase (ADP-forming), EC 6.3.2.4
   ATP + 2 D-Alanine => ADP + Phosphate + H+ + Ala-Ala  (cytosol)
Subsystem: D-Alanine metabolism

1. CTP:3-deoxy-D-manno-octulosonate cytidylyltransferase, EC 2.7.7.38
   CTP + KDO => PPi + H+ + CMP-KDO  (cytosol)
   Genes: 575594_._3_._peg_._88
Subsystem: Lipopolysaccharide biosynthesis

1. D-lactate dehydrogenase, EC 1.1.-.-, 1.1.2.4, 1.1.5.-
   D-Lactate + Ubiquinone-8 => Pyruvate + Ubiquinol-8  (cytosol)
   Genes: 575594_._3_._peg_._1363 or 575594_._3_._peg_._1574 or 575594_._3_._peg_._290
Subsystem: superpathway of methylglyoxal degradation

1. 3-Ketolactose galactohydrolase, EC 3.2.1.23
   H2O + 3-Ketolactose <=> beta-D-Glucose + 3-Keto-beta-D-galactose  (cytosol)
   Genes: 575594_._3_._peg_._698
Subsystem: lactose degradation II

1. violaxanthin-neoxanthin isomerase (epoxide-opening), EC 5.3.99.9
   Violaxanthin <=> Neoxanthin  (cytosol)
   Genes: 575594_._3_._peg_._1244 or 575594_._3_._peg_._1698 or 575594_._3_._peg_._416
2. violaxanthin-neoxanthin isomerase (epoxide-opening), EC 5.3.99.9
   9'-cis-Neoxanthin <=> 9-cis-Violaxanthin  (cytosol)
   Genes: 575594_._3_._peg_._1244 or 575594_._3_._peg_._1698 or 575594_._3_._peg_._416
Subsystem: Carotenoid biosynthesis

1. (Z)-phenylacetaldehyde-oxime hydro-lyase, EC 4.99.1.7
   (Z)-Phenylacetaldehyde oxime <=> H2O + Benzyl cyanide  (cytosol)
   Genes: 575594_._3_._peg_._1469
Subsystem: Cyanoamino acid metabolism

1. acetyl-CoA:propanoyl-CoA 2-C-acetyltransferase, EC 2.3.1.16, 2.3.1.9
   Acetyl-CoA + Propionyl-CoA <=> CoA + 2-Methylacetoacetyl-CoA  (cytosol)
   Genes: 575594_._3_._peg_._243
2. L-leucine:NAD+ oxidoreductase(deaminating), EC 1.4.1.9
   H2O + NAD + L-Leucine => NADH + NH3 + H+ + 4MOP  (cytosol)
Subsystem: Valine, leucine and isoleucine degradation

1. Trichloroethanol:NAD+ oxidoreductase, EC 1.1.1.1
   NADH + H+ + Chloral hydrate <=> H2O + NAD + Trichloroethanol  (cytosol)
   Genes: 575594_._3_._peg_._1211 or 575594_._3_._peg_._1390 or 575594_._3_._peg_._1391 or 575594_._3_._peg_._761 or 575594_._3_._peg_._815
Subsystem: Metabolism of xenobiotics by cytochrome P450

1. CMP-N-acetylneuraminate:alpha-N-acetylneuraminyl-2,3-beta-D-galactoside alpha-2,8-N-acetylneuraminyltransferase, EC 2.4.99.8
   CMP-N-acetylneuraminate + GM3 <=> CMP + H+ + GD3  (cytosol)
   Genes: 575594_._3_._peg_._442
2. D-Galactosyl-N-acetyl-D-galactosaminyl-(N-acetylneuraminyl)-D- galactosyl-D-glucosylceramide galactohydrolase, EC 3.2.1.23
   H2O + GM1 <=> Galactose + GM2  (cytosol)
   Genes: 575594_._3_._peg_._698
Subsystem: Glycosphingolipid biosynthesis - ganglio series

1. 4-Carboxymuconolactone carboxy-lyase, EC 4.1.1.44
   H+ + 4-Carboxymuconolactone => CO2 + 3-oxoadipate-enol-lactone  (cytosol)
   Genes: 575594_._3_._peg_._343
2. 4-hydroxybenzoate,NADPH:oxygen oxidoreductase (1-hydroxylating, decarboxylating), EC 1.14.13.64
   H2O + NADP + CO2 + Quinol => NADPH + O2 + 2 H+ + 4-Hydroxybenzoate  (cytosol)
Subsystem: Benzoate degradation

1. 2-Isopentenyl-diphosphate:ATP delta2-isopentenyltransferase, EC 2.5.1.-, 2.5.1.112
   ATP + DMAPP <=> PPi + H+ + Isopentenyl-ATP  (cytosol)
   Genes: 575594_._3_._peg_._1280
2. 2-Isopentenyl-diphosphate:ADP delta2-isopentenyltransferase, EC 2.5.1.-, 2.5.1.112
   ADP + DMAPP <=> PPi + H+ + Isopentenyl-ADP  (cytosol)
   Genes: 575594_._3_._peg_._1280
Subsystem: Zeatin biosynthesis

1. rxn04658, EC 1.2.1.-
   NADPH + H+ + N2-Acetyl-L-aminoadipyl-delta-phosphate => NADP + Phosphate + N2-Acetyl-L-aminoadipate semialdehyde  (cytosol)
   Genes: 575594_._3_._peg_._1429
Subsystem: L-lysine biosynthesis V

1. 5-fluorouridine monophosphate:diphosphate phospho-alpha-D-ribosyl-transferase, EC 2.4.2.10
   PRPP + 5-FU <=> PPi + 5-Fluorouridine monophosphate  (cytosol)
   Genes: 575594_._3_._peg_._1692
2. 5'-deoxy-5-fluorocytidine aminohydrolase, EC 3.5.4.5
   H2O + H+ + 5'-Deoxy-5-fluorocytidine <=> NH3 + Doxifluridine  (cytosol)
   Genes: 575594_._3_._peg_._445
Subsystem: Drug metabolism - other enzymes

1. methyloxaloacetate carboxy-lyase (2-oxobutanoate-forming), EC 4.1.1.3
   CO2 + 2-Oxobutyrate <=> H+ + Methyloxaloacetate  (cytosol)
   Genes: 575594_._3_._peg_._392
Subsystem: C5-Branched dibasic acid metabolism

1. 3,4-Dihydroxyphenylethyleneglycol:NAD+ oxidoreductase, EC 1.1.1.1
   NAD + 3,4-Dihydroxyphenylethyleneglycol <=> NADH + H+ + 3,4-Dihydroxymandelaldehyde  (cytosol)
   Genes: 575594_._3_._peg_._1211 or 575594_._3_._peg_._1390 or 575594_._3_._peg_._1391 or 575594_._3_._peg_._761 or 575594_._3_._peg_._815
Subsystem: Tyrosine metabolism

1. ATP:Sedoheptulose 7-phosphate 1-phosphotransferase, EC 2.7.1.11
   ATP + Sedoheptulose7-phosphate <=> ADP + H+ + Sedoheptulose 1,7-bisphosphate  (cytosol)
   Genes: 575594_._3_._peg_._599 or 575594_._3_._peg_._600 or 575594_._3_._peg_._807
Subsystem: sedoheptulose bisphosphate bypass

1. D-glucose-6-phosphate:NADP+ 1-oxidoreductase, EC 1.1.1.363, 1.1.1.49
   NADP + D-glucose-6-phosphate <=> NADPH + H+ + 6-phospho-D-glucono-1-5-lactone  (cytosol)
   Genes: 575594_._3_._peg_._635
Subsystem: pentose phosphate pathway (oxidative branch) I

1. FabH, EC 2.3.1.180
   CoA + CO2 + Acetoacetyl-ACP => Acetyl-CoA + Malonyl-acyl-carrierprotein-  (cytosol)
2. fatty-acyl-ACP hydrolase, EC 3.1.2.14
   ocdca + ACP => H2O + Octadecanoyl-ACP  (cytosol)
Subsystem: Fatty acid biosynthesis

1. 4-methyl-2-oxopentanoate:NAD+ oxidoreductase (CoA-mehtylpropanoylating), EC 1.2.1.25
   NAD + CoA + 4MOP => NADH + CO2 + Isovaleryl-CoA  (cytosol)
Subsystem: L-leucine degradation I

1. S-adenosyl-L-methionine:N,N-dimethylglycine N-methyltransferase, EC 2.1.1.-, 2.1.1.157, 2.1.1.161
   S-Adenosyl-homocysteine + H+ + BET => S-Adenosyl-L-methionine + Dimethylglycine  (cytosol)
2. S-adenosyl-L-methionine:sarcosine N-methyltransferase, EC 2.1.1.-, 2.1.1.156, 2.1.1.157
   S-Adenosyl-homocysteine + H+ + Dimethylglycine => S-Adenosyl-L-methionine + Sarcosine  (cytosol)
Subsystem: glycine betaine biosynthesis IV (from glycine)

1. L-Isoleucine:NAD+ oxidoreductase(deaminating), EC 1.4.1.9
   H2O + NAD + L-Isoleucine => NADH + NH3 + H+ + 3MOP  (cytosol)
Subsystem: Valine, leucine and isoleucine biosynthesis

1. (S)-3-methyl-2-oxopentanoate:NAD+ 2-oxidoreductase (CoA-methylbutanoylating), EC 1.2.1.-, 1.2.1.25
   NAD + CoA + 3MOP => NADH + CO2 + 2-Methylbutyryl-CoA  (cytosol)
Subsystem: L-isoleucine degradation I

1. UDP-N-acetyl-D-mannosamine:N-acetyl-beta-D-glucosaminyldiphosphoundecaprenol beta-1,4-N-acetylmannosaminyltransferase, EC 2.4.1.187
   UDP-N-acetyl-D-mannosamine + Undecaprenyl diphospho N-acetyl-glucosamine => UDP + N-Acetyl-beta-D-mannosaminyl-1,4-N-acetyl-D- glucosaminyldiphosphoundecaprenol  (cytosol)
Subsystem: poly(ribitol phosphate) wall teichoic acid biosynthesis I (B. subtilis)

1. UDP-N-acetyl-D-glucosamine:undecaprenyl-phosphate N-acetyl-D-glucosamine phosphotransferase, EC 2.7.8.33
   UDP-N-acetylglucosamine + Undecaprenylphosphate => UMP + Undecaprenyl diphospho N-acetyl-glucosamine  (cytosol)
Subsystem: enterobacterial common antigen biosynthesis